AGORA2 Bacillus cereus m1293: Tryptophan metabolism
Organism: Bacillus cereus m1293
21 reactions and 47 genes.

1. Acetyl Coenzyme A C-Acetyltransferase, EC 2.3.1.9
   2 Acetyl-CoA <-> Acetoacetyl-CoA + Coenzyme A  (cytosol)
   Genes: BCERE0001_RS25485 or (BCERE0001_RS23435 or BCERE0001_RS18865 or BCERE0001_RS16795) or (WP_012644729.1 or BCERE0001_RS16795 or WP_001078015.1 or WP_001206344.1 or BCERE0001_RS18865 or WP_000552083.1 or BCERE0001_RS23435)

2. 2-Aminomuconate Reductase, EC 1.5.1.-
   2-aminomuconate(2-) + Water + proton + Nicotinamide adenine dinucleotide phosphate - reduced -> 2-oxoadipate(2-) + Nicotinamide adenine dinucleotide phosphate + Ammonium  (cytosol)
   Genes: WP_000259550.1

3. anthranilate synthase, EC 4.1.3.27
   chorismate + L-glutamine -> anthranilate + L-glutamate + proton + Pyruvate  (cytosol)
   Genes: 526973.3.2544_1.peg or 526973.3.2545_2.peg

4. anthranilate phosphoribosyltransferase, EC 2.4.2.18
   anthranilate + 5-Phospho-alpha-D-ribose 1-diphosphate -> Diphosphate + N-(5-Phospho-D-ribosyl)anthranilate  (cytosol)
   Genes: 526973.3.2546_5.peg

5. phosphoribosylanthranilate isomerase, EC 5.3.1.24
   N-(5-Phospho-D-ribosyl)anthranilate <-> 1-(2-Carboxyphenylamino)-1-deoxy-D-ribulose 5-phosphate  (cytosol)
   Genes: 526973.3.2548_6.peg

6. indole-3-glycerol-phosphate synthase, EC 4.1.1.48
   1-(2-Carboxyphenylamino)-1-deoxy-D-ribulose 5-phosphate + proton -> C-(3-Indolyl)-glycerol 3-phosphate + Carbon dioxide + Water  (cytosol)
   Genes: 526973.3.2547_9.peg

7. tryptophan synthase (indoleglycerol phosphate), EC 4.2.1.20
   C-(3-Indolyl)-glycerol 3-phosphate + L-serine -> Glyceraldehyde 3-phosphate + Water + L-tryptophan  (cytosol)
   Genes: 526973.3.2549_11.peg or 526973.3.2550_10.peg

8. (1S,2R)-1-C-(indol-3-yl)glycerol 3-phosphate, EC 4.2.1.20
   C-(3-Indolyl)-glycerol 3-phosphate <-> Glyceraldehyde 3-phosphate + Indole  (cytosol)
   Genes: (BCERE0001_RS05945 and BCERE0001_RS05940) or BCERE0001_RS21120

9. tryptophan synthase (indole), EC 4.2.1.122, 4.2.1.20
   Indole + L-serine -> Water + L-tryptophan  (cytosol)
   Genes: (BCERE0001_RS05945 and BCERE0001_RS05940) or BCERE0001_RS21120

10. Tryptophan 2-monooxygenase, EC 1.13.12.3
   O2 + L-tryptophan -> Carbon dioxide + Water + Indole-3-acetamide  (cytosol)
   Genes: BCERE0001_RS08965 or BCERE0001_RS09905

11. L-Tryptophan:Oxygen 2, 3-Oxidoreductase (Decyclizing), EC 1.13.11.11, 1.13.11.52
   O2 + L-tryptophan -> N-formyl-L-kynurenine  (cytosol)
   Genes: (BCERE0001_RS12350 or WP_000661965.1) or (BCERE0001_RS12350 or WP_000661965.1)

12. N-Formyl-L-Kynurenine Amidohydrolase, EC 3.5.1.9
   N-formyl-L-kynurenine + Water -> L-kynurenine + Formate + proton  (cytosol)
   Genes: BCERE0001_RS12345 or WP_000858056.1

13. anthranilate synthase 2, EC 4.1.3.27
   chorismate + Ammonium -> anthranilate + Water + proton + Pyruvate  (cytosol)
   Genes: (BCERE0001_RS05915 and BCERE0001_RS05920) or (BCERE0001_RS10990 or WP_000312633.1)

14. 5-(2-Formylethyl)-4,6-dihydroxypicolinate: NADP+ Oxidoreductase
   5-(beta-Formylethyl)-4,6-dihydroxypicolinate + Water + Nicotinamide adenine dinucleotide phosphate <-> 5-(beta-Carboxyethyl)-4,6-dihydroxypicolinate + 2 proton + Nicotinamide adenine dinucleotide phosphate - reduced  (cytosol)
   Genes: WP_001290626.1 or BCERE0001_RS17360 or WP_000414848.1 or BCERE0001_RS10600

15. 5-(2-Formylethyl)-4,6-dihydroxypicolinate: NAD+ Oxidoreductase
   5-(beta-Formylethyl)-4,6-dihydroxypicolinate + Water + Nicotinamide adenine dinucleotide <-> 5-(beta-Carboxyethyl)-4,6-dihydroxypicolinate + 2 proton + Nicotinamide adenine dinucleotide - reduced  (cytosol)
   Genes: WP_001290626.1 or BCERE0001_RS17360 or WP_000414848.1 or BCERE0001_RS10600

16. 3-Hydroxy-L-Kynurenine Hydrolase, EC 3.7.1.3
   Water + 3-hydroxy-L-kynurenine -> 3-hydroxyanthranilate + L-alanine  (cytosol)
   Genes: WP_000287846.1 or BCERE0001_RS12340

17. 3-Hydroxyanthranilate 3, 4-Dioxygenase, EC 1.13.11.6
   3-hydroxyanthranilate + O2 -> cis,cis-2-amino-3-(3-oxoprop-1-enyl)but-2-enedioate + proton  (cytosol)
   Genes: (WP_000047733.1 or BCERE0001_RS09650) or (BCERE0001_RS09650 or WP_000047733.1)

18. Picolinic Acid Decarboxylase, EC 4.1.1.45
   cis,cis-2-amino-3-(3-oxoprop-1-enyl)but-2-enedioate + proton -> 2-aminomuconate 6-semialdehyde(1-) + Carbon dioxide  (cytosol)
   Genes: WP_000108804.1

19. Quinolinate Synthase (Eukaryotic)
   cis,cis-2-amino-3-(3-oxoprop-1-enyl)but-2-enedioate -> Water + proton + quinolinate(2-)  (cytosol)
   Genes: BCERE0001_RS09650 or WP_000047733.1

20. Catalase, EC 1.11.1.6
   2 3-hydroxyanthranilate + 4 O2 -> Cinnavalininate + 2 Hydrogen peroxide + 4 proton + 2 superoxide  (cytosol)
   Genes: BCERE0001_RS26930 or WP_000392241.1 or WP_001002147.1 or BCERE0001_RS05510 or WP_001069172.1 or BCERE0001_RS04125 or BCERE0001_RS14120

21. serotonin O-methyltransferase
   5-Methyltetrahydrofolate + Serotonin <-> 5-Methoxytryptamine + proton + 5,6,7,8-Tetrahydrofolate  (cytosol)
   Genes: BCERE0001_RS05785 or WP_000428849.1

Genes: WP_000047733.1, BCERE0001_RS09650, BCERE0001_RS25485, BCERE0001_RS23435, BCERE0001_RS18865, BCERE0001_RS16795, WP_012644729.1, WP_001078015.1, WP_001206344.1, WP_000552083.1, WP_000259550.1, 526973.3.2546_5.peg, 526973.3.2544_1.peg, 526973.3.2545_2.peg, BCERE0001_RS05915, BCERE0001_RS05920, BCERE0001_RS10990, WP_000312633.1, WP_001290626.1, BCERE0001_RS17360, WP_000414848.1, BCERE0001_RS10600, BCERE0001_RS12345, WP_000858056.1, WP_000287846.1, BCERE0001_RS12340, BCERE0001_RS26930, WP_000392241.1, WP_001002147.1, BCERE0001_RS05510, WP_001069172.1, BCERE0001_RS04125, BCERE0001_RS14120, 526973.3.2547_9.peg, BCERE0001_RS08965, BCERE0001_RS09905, WP_000108804.1, 526973.3.2548_6.peg, BCERE0001_RS05785, WP_000428849.1, BCERE0001_RS12350, WP_000661965.1, 526973.3.2549_11.peg, 526973.3.2550_10.peg, BCERE0001_RS05945, BCERE0001_RS05940, BCERE0001_RS21120